One subsystem of AGORA 1.03 Methylobacterium radiotolerans JCM 2831, a genome-scale metabolic model of Methylobacterium radiotolerans JCM 2831: 4 reactions and 4 genes.

- 1D-myo-inositol 1-phosphate(2-) <-> D-Glucose 6-phosphate in the cytosol. Myo-inositol-1-phosphate isomerase, encoded by g.1428.peg.184 or g.1428.peg.2256.
- H2O + 1D-myo-inositol 1-phosphate(2-) -> myo-inositol + phosphate in the cytosol. Myo-Inositol 1-Phosphatase (EC 3.1.3.25), encoded by g.1428.peg.4014 or g.1428.peg.2552.
- H2O + 1D-myo-inositol 3-phosphate(2-) -> myo-inositol + phosphate in the cytosol. Myo-Inositol 3-Phosphatase (EC 3.1.3.25), encoded by g.1428.peg.2552 or g.1428.peg.4014.
- H2O + 1D-myo-inositol 4-phosphate(2-) -> myo-inositol + phosphate in the cytosol. Myo-Inositol 4-Phosphatase (EC 3.1.3.25), encoded by g.1428.peg.4014 or g.1428.peg.2552.

Genes: g.1428.peg.184, g.1428.peg.2256, g.1428.peg.4014, g.1428.peg.2552

Subsystem: Inositol phosphate metabolism